De Novo Triacylglycerol Biosynthesis TG(18:1(9Z)/22:5(7Z,10Z,13Z,16Z,19Z)/20:4(8Z,11Z,14Z,17Z)) (SMP0171529, PW173198)

Organism: Rattus norvegicus
Category: Metabolite Pathway / Metabolic
Propagated by homology from SMP0022545

Summary
A triglyceride (TG, triacylglycerol, TAG, or triacylglyceride) is an ester derived from glycerol and three fatty acids. Triglycerides are the main constituents of body fat in humans and other animals, as well as vegetable fat. They are also present in the blood to enable the bidirectional transference of adipose fat and blood glucose from the liver, and are a major component of human skin oils. (Wikipedia) De novo biosynthesis of triglycerides is also known as the phosphatidic acid pathway, and it is mainly associated with the liver and adipose tissue. All membrane-localized enzymes are coloured dark green in the image. First, dihydroxyacetone phosphate (or glycerone phosphate) from glycolysis is used by the cytosolic enzyme glycerol-3-phosphate dehydrogenase [NAD(+)] to synthesize sn-glycerol 3-phosphate. Second, the mitochondrial outer membrane enzyme glycerol-3-phosphate acyltransferase esterifies an acyl-group to the sn-1 position of sn-glycerol 3-phosphate to form 1-acyl-sn-glycerol 3-phosphate (lysophosphatidic acid or LPA). The next three steps are localized to the endoplasmic reticulum membrane. The enzyme 1-acyl-sn-glycerol-3-phosphate acyltransferase converts LPA into phosphatidic acid (1,2-diacyl-sn-glycerol 3-phosphate) by esterifying an acyl-group to the sn-2 position of the glycerol backbone. Next, magnesium-dependent phosphatidate phosphatase catalyzes the conversion of phosphatidic acid into diacylglycerol. Last, the enzyme diacylglycerol O-acyltransferase synthesizes triacylglycerol from diacylglycerol and a fatty acyl-CoA.

Reactions among these elements
1. Dihydroxyacetone phosphate + NADH => Glycerol 3-phosphate + NAD; catalysed by Glycerol-3-phosphate dehydrogenase [NAD(+)], cytoplasmic
2. Oleoyl-CoA + Glycerol 3-phosphate => Coenzyme A + LysoPA(18:1(9Z)/0:0); catalysed by Glycerol-3-phosphate acyltransferase (Gpat2), glycerol-3-phosphate acyltransferase
3. LysoPA(18:1(9Z)/0:0) + Clupanodonoyl-CoA => Coenzyme A + PA(18:1(9Z)/22:5(7Z,10Z,13Z,16Z,19Z)); catalysed by 1-Acyl-sn-glycerol-3-phosphate acyltransferase
4. PA(18:1(9Z)/22:5(7Z,10Z,13Z,16Z,19Z)) + Water => DG(18:1(9Z)/22:5(7Z,10Z,13Z,16Z,19Z)/0:0) + Phosphate; catalysed by Phosphatidate phosphatase
5. DG(18:1(9Z)/22:5(7Z,10Z,13Z,16Z,19Z)/0:0) + Eicosatetraenoyl-CoA => TG(18:1(9Z)/22:5(7Z,10Z,13Z,16Z,19Z)/20:4(8Z,11Z,14Z,17Z)) + Coenzyme A; catalysed by Diacylglycerol O-acyltransferase

Proteins
Glycerol-3-phosphate dehydrogenase [NAD(+)], cytoplasmic (Gpd1, Q5I0F4)

Metabolites
Clupanodonoyl-CoA; Coenzyme A; DG(18:1(9Z)/22:5(7Z,10Z,13Z,16Z,19Z)/0:0); Dihydroxyacetone phosphate; Eicosatetraenoyl-CoA; Glycerol 3-phosphate; Hydrogen Ion; LysoPA(18:1(9Z)/0:0); NAD; NADH; Oleoyl-CoA; PA(18:1(9Z)/22:5(7Z,10Z,13Z,16Z,19Z)); Phosphate; TG(18:1(9Z)/22:5(7Z,10Z,13Z,16Z,19Z)/20:4(8Z,11Z,14Z,17Z)); Water

References
PMID 15057822, PMID 22673903